One subsystem of blankName (saracardoso/Metabolic_Models), a genome-scale metabolic model of Homo sapiens: 4034 reactions and 586 genes (part 7 of 21).

reaction | equation | compartment | EC | gene rule | PMID
MAR05890 | histidine [cytosol] + Na+ [extracellular] + valine [extracellular] -> histidine [extracellular] + Na+ [cytosol] + valine [cytosol] | several | - | SLC7A6 | 14770309, 14770310 Closed in the default model.
MAR05968 | histidine [extracellular] + threonine [cytosol] -> histidine [cytosol] + threonine [extracellular] | several | - | SLC7A9 and SLC7A6 and SLC3A1 | 14770309, 14770310 Closed in the default model.
MAR05895 | histidine [cytosol] + Na+ [extracellular] + threonine [extracellular] -> histidine [extracellular] + Na+ [cytosol] + threonine [cytosol] | several | - | SLC7A6 | 14770309, 14770310 Closed in the default model.
MAR05969 | histidine [extracellular] + homoserine [cytosol] -> histidine [cytosol] + homoserine [extracellular] | several | - | SLC7A9 and SLC7A6 and SLC3A1 | 14770309, 14770310 Closed in the default model.
MAR05900 | histidine [cytosol] + homoserine [extracellular] + Na+ [extracellular] -> histidine [extracellular] + homoserine [cytosol] + Na+ [cytosol] | several | - | SLC7A6 | 14770309, 14770310 Closed in the default model.
MAR05970 | histidine [extracellular] + isoleucine [cytosol] -> histidine [cytosol] + isoleucine [extracellular] | several | - | SLC7A9 and SLC7A6 and SLC3A1 | 14770309, 14770310 Closed in the default model.
MAR05905 | histidine [cytosol] + isoleucine [extracellular] + Na+ [extracellular] -> histidine [extracellular] + isoleucine [cytosol] + Na+ [cytosol] | several | - | SLC7A6 | 14770309, 14770310 Closed in the default model.
MAR06384 | H+ [cytosol] + histidine [extracellular] + Na+ [extracellular] -> H+ [extracellular] + histidine [cytosol] + Na+ [cytosol] | several | - | SLC38A5 or SLC38A2 or SLC6A14 | 12845534
MAR06303 | H+ [cytosol] + histidine [cytosol] + lysine [mitochondria] -> H+ [mitochondria] + histidine [mitochondria] + lysine [cytosol] | several | - | SLC25A2 | 14598172 Closed in the default model.
MAR06304 | histidine [mitochondria] + lysine [cytosol] + H+ [inner mitochondria] -> H+ [mitochondria] + histidine [cytosol] + lysine [mitochondria] | several | - | SLC25A2 | 14598172 Closed in the default model.
MAR06313 | H+ [cytosol] + histidine [cytosol] + ornithine [mitochondria] -> H+ [mitochondria] + histidine [mitochondria] + ornithine [cytosol] | several | - | SLC25A15 or SLC25A2 | 14598172 Closed in the default model.
MAR06314 | histidine [mitochondria] + ornithine [cytosol] + H+ [inner mitochondria] -> H+ [mitochondria] + histidine [cytosol] + ornithine [mitochondria] | several | - | SLC25A15 or SLC25A2 | 14598172 Closed in the default model.
MAR06316 | citrulline [mitochondria] + histidine [cytosol] + H+ [inner mitochondria] -> citrulline [cytosol] + H+ [mitochondria] + histidine [mitochondria] | several | - | SLC25A2 | 14598172 Closed in the default model.
MAR06305 | citrulline [cytosol] + H+ [cytosol] + lysine [mitochondria] -> citrulline [mitochondria] + H+ [mitochondria] + lysine [cytosol] | several | - | SLC25A2 | 14598172 Closed in the default model.
MAR06306 | citrulline [mitochondria] + lysine [cytosol] + H+ [inner mitochondria] -> citrulline [cytosol] + H+ [mitochondria] + lysine [mitochondria] | several | - | SLC25A2 | 14598172 Closed in the default model.
MAR06315 | citrulline [cytosol] + histidine [mitochondria] + H+ [inner mitochondria] -> citrulline [mitochondria] + H+ [mitochondria] + histidine [cytosol] | several | - | SLC25A2 | 14598172 Closed in the default model.
MAR06317 | citrulline [mitochondria] + ornithine [cytosol] + H+ [inner mitochondria] -> citrulline [cytosol] + H+ [mitochondria] + ornithine [mitochondria] | several | - | SLC25A15 or SLC25A2 | 14598172 Closed in the default model.
MAR06318 | citrulline [cytosol] + H+ [cytosol] + ornithine [mitochondria] -> citrulline [mitochondria] + H+ [mitochondria] + ornithine [cytosol] | several | - | SLC25A15 or SLC25A2 | 14598172 Closed in the default model.
MAR06327 | citrulline [mitochondria] + H+ [inner mitochondria] -> citrulline [cytosol] + H+ [mitochondria] | several | - | SLC25A15 or SLC25A2 | 14598172, 8132483 Closed in the default model.
Amino Acid-Polyamine-Organocation (Apc) Tcdb:2.A.3.8.15 | citrulline [cytosol] + ornithine [extracellular] -> citrulline [extracellular] + ornithine [cytosol] | several | - | SLC7A9 | 14770309, 14770310 Closed in the default model.
MAR05579 | lysine [cytosol] + ornithine [extracellular] <-> lysine [extracellular] + ornithine [cytosol] | several | - | SLC7A6 or SLC7A5 | 14770309, 14770310
MAR05071 | lysine [extracellular] -> lysine [cytosol] | several | - | SLC7A2 or SLC38A4 or SLC7A1 or SLC7A3 | 17466261, 7718542, 10049700, 10072483, 10391915, 10574970, 11004451, 11311135, 11389679, 11557028, 11564694, 11742812, 11827462, 12117417, 12824232, 14574404, 14770310, 7690540, 9751058, 9759917, 12883891, 16288981, 1904693, 4424190, 6432599, 9868191, 15465786, 16082501 Closed in the default model.
MAR05842 | lysine [cytosol] + Na+ [extracellular] + serine [extracellular] -> lysine [extracellular] + Na+ [cytosol] + serine [cytosol] | several | - | SLC7A6 or SLC3A1 or SLC7A7 | 14770309, 14770310 Closed in the default model.
MAR05910 | lysine [extracellular] + serine [cytosol] -> lysine [cytosol] + serine [extracellular] | several | - | SLC7A9 and SLC7A6 and SLC3A1 | 14770309, 14770310 Closed in the default model.
MAR05847 | lysine [cytosol] + methionine [extracellular] + Na+ [extracellular] -> lysine [extracellular] + methionine [cytosol] + Na+ [cytosol] | several | - | SLC7A6 | 14770309, 14770310 Closed in the default model.
MAR05911 | lysine [extracellular] + methionine [cytosol] -> lysine [cytosol] + methionine [extracellular] | several | - | SLC7A9 and SLC7A6 and SLC3A1 | 14770309, 14770310 Closed in the default model.
MAR05852 | lysine [cytosol] + Na+ [extracellular] + tryptophan [extracellular] -> lysine [extracellular] + Na+ [cytosol] + tryptophan [cytosol] | several | - | SLC7A6 | 14770309, 14770310 Closed in the default model.
MAR05912 | lysine [extracellular] + tryptophan [cytosol] -> lysine [cytosol] + tryptophan [extracellular] | several | - | SLC7A9 and SLC7A6 and SLC3A1 | 14770309, 14770310 Closed in the default model.
MAR05857 | lysine [cytosol] + Na+ [extracellular] + phenylalanine [extracellular] -> lysine [extracellular] + Na+ [cytosol] + phenylalanine [cytosol] | several | - | SLC7A6 | 14770309, 14770310 Closed in the default model.
MAR05913 | lysine [extracellular] + phenylalanine [cytosol] -> lysine [cytosol] + phenylalanine [extracellular] | several | - | SLC7A9 and SLC7A6 and SLC3A1 | 14770309, 14770310 Closed in the default model.
MAR05862 | lysine [cytosol] + Na+ [extracellular] + tyrosine [extracellular] -> lysine [extracellular] + Na+ [cytosol] + tyrosine [cytosol] | several | - | SLC7A6 | 14770309, 14770310 Closed in the default model.
MAR05914 | lysine [extracellular] + tyrosine [cytosol] -> lysine [cytosol] + tyrosine [extracellular] | several | - | SLC7A9 and SLC7A6 and SLC3A1 | 14770309, 14770310 Closed in the default model.
MAR05872 | leucine [extracellular] + lysine [cytosol] + Na+ [extracellular] -> leucine [cytosol] + lysine [extracellular] + Na+ [cytosol] | several | - | SLC7A6 | 14770309, 14770310 Closed in the default model.
MAR05085 | leucine [cytosol] -> leucine [extracellular] | several | - | (SLC7A8 and SLC3A2) or SLC7A2 or SLC7A5 or SLC36A1 or SLC7A1 or SLC43A1 or SLC7A7 or SLC7A3 or SLC43A2 | 12930836, 16288981, 911815, 10049700, 10574970, 11389679, 11557028, 11564694, 12824232, 14574404 Closed in the default model.
MAR05315 | leucine [extracellular] + Na+ [extracellular] -> leucine [cytosol] + Na+ [cytosol] | several | - | SLC7A2 or SLC6A15 or SLC38A1 or SLC38A2 or SLC38A4 or SLC7A1 or SLC7A3 or SLC3A2 or SLC6A19 or SLC6A14 | 12930836, 17322374 Closed in the default model.
MAR05505 | leucine [cytosol] + serine [extracellular] <-> leucine [extracellular] + serine [cytosol] | several | - | SLC7A5 | 14770309, 14770310
MAR05516 | leucine [cytosol] + methionine [extracellular] <-> leucine [extracellular] + methionine [cytosol] | several | - | SLC7A5 and SLC3A2 | 14770309, 14770310
MAR05526 | leucine [cytosol] + tryptophan [extracellular] <-> leucine [extracellular] + tryptophan [cytosol] | several | - | SLC7A5 | 14770309, 14770310
MAR05543 | leucine [cytosol] + tyrosine [extracellular] <-> leucine [extracellular] + tyrosine [cytosol] | several | - | SLC7A5 | 14770309, 14770310
MAR05557 | leucine [cytosol] + proline [extracellular] <-> leucine [extracellular] + proline [cytosol] | several | - | SLC7A5 | 14770309, 14770310
MAR05559 | leucine [cytosol] + valine [extracellular] <-> leucine [extracellular] + valine [cytosol] | several | - | SLC7A5 | 14770309, 14770310
MAR05560 | leucine [cytosol] + threonine [extracellular] <-> leucine [extracellular] + threonine [cytosol] | several | - | SLC7A5 | 14770309, 14770310
MAR05561 | homoserine [cytosol] + leucine [extracellular] <-> homoserine [extracellular] + leucine [cytosol] | several | - | SLC7A5 | 14770309, 14770310
MAR05510 | homoserine [cytosol] + serine [extracellular] <-> homoserine [extracellular] + serine [cytosol] | several | - | SLC7A5 | 14770309, 14770310
MAR05521 | homoserine [cytosol] + methionine [extracellular] <-> homoserine [extracellular] + methionine [cytosol] | several | - | SLC7A5 | 14770309, 14770310
MAR05548 | homoserine [cytosol] + tyrosine [extracellular] <-> homoserine [extracellular] + tyrosine [cytosol] | several | - | SLC7A5 | 14770309, 14770310
MAR05566 | homoserine [cytosol] + proline [extracellular] <-> homoserine [extracellular] + proline [cytosol] | several | - | SLC7A5 | 14770309, 14770310
MAR05573 | homoserine [cytosol] + valine [extracellular] <-> homoserine [extracellular] + valine [cytosol] | several | - | SLC7A5 | 14770309, 14770310
MAR05575 | homoserine [cytosol] + threonine [extracellular] <-> homoserine [extracellular] + threonine [cytosol] | several | - | SLC7A5 | 14770309, 14770310
MAR05577 | homoserine [cytosol] + isoleucine [extracellular] <-> homoserine [extracellular] + isoleucine [cytosol] | several | - | SLC7A5 | 14770309, 14770310
MAR05800 | homoserine [extracellular] + Na+ [extracellular] + serine [cytosol] -> homoserine [cytosol] + Na+ [cytosol] + serine [extracellular] | several | - | SLC7A6 | 14770309, 14770310 Closed in the default model.
MAR05441 | homoserine [cytosol] -> homoserine [extracellular] | several | - | SLC43A1 | 12930836, 16288981, 911815, 10049700, 10574970, 11389679, 11557028, 11564694, 12824232, 14574404 Closed in the default model.
MAR05801 | homoserine [extracellular] + methionine [cytosol] + Na+ [extracellular] -> homoserine [cytosol] + methionine [extracellular] + Na+ [cytosol] | several | - | SLC7A6 | 14770309, 14770310 Closed in the default model.
MAR05531 | homoserine [cytosol] + tryptophan [extracellular] -> homoserine [extracellular] + tryptophan [cytosol] | several | - | SLC7A5 or ABCA1 | 14770309, 14770310 Closed in the default model.
MAR05802 | homoserine [extracellular] + Na+ [extracellular] + tryptophan [cytosol] -> homoserine [cytosol] + Na+ [cytosol] + tryptophan [extracellular] | several | - | SLC7A6 | 14770309, 14770310 Closed in the default model.
MAR05540 | homoserine [cytosol] + phenylalanine [extracellular] -> homoserine [extracellular] + phenylalanine [cytosol] | several | - | SLC7A5 or ABCA1 | 14770309, 14770310 Closed in the default model.
MAR05803 | homoserine [extracellular] + Na+ [extracellular] + phenylalanine [cytosol] -> homoserine [cytosol] + Na+ [cytosol] + phenylalanine [extracellular] | several | - | SLC7A6 | 14770309, 14770310 Closed in the default model.
MAR05645 | homoserine [cytosol] + Na+ [extracellular] + serine [extracellular] -> homoserine [extracellular] + Na+ [cytosol] + serine [cytosol] | several | - | SLC7A6 or SLC7A5 | 14770309, 14770310
MAR05804 | homoserine [extracellular] + Na+ [extracellular] + tyrosine [cytosol] -> homoserine [cytosol] + Na+ [cytosol] + tyrosine [extracellular] | several | - | SLC7A6 | 14770309, 14770310 Closed in the default model.
MAR05660 | homoserine [cytosol] + methionine [extracellular] + Na+ [extracellular] -> homoserine [extracellular] + methionine [cytosol] + Na+ [cytosol] | several | - | SLC7A6 or SLC7A5 | 14770309, 14770310
MAR05806 | homoserine [extracellular] + leucine [cytosol] + Na+ [extracellular] -> homoserine [cytosol] + leucine [extracellular] + Na+ [cytosol] | several | - | SLC7A6 | 14770309, 14770310 Closed in the default model.
MAR05675 | homoserine [cytosol] + Na+ [extracellular] + tryptophan [extracellular] -> homoserine [extracellular] + Na+ [cytosol] + tryptophan [cytosol] | several | - | SLC7A6 or SLC7A5 | 14770309, 14770310
MAR05807 | homoserine [extracellular] + Na+ [extracellular] + proline [cytosol] -> homoserine [cytosol] + Na+ [cytosol] + proline [extracellular] | several | - | SLC7A6 | 14770309, 14770310 Closed in the default model.
MAR05690 | homoserine [cytosol] + Na+ [extracellular] + phenylalanine [extracellular] -> homoserine [extracellular] + Na+ [cytosol] + phenylalanine [cytosol] | several | - | SLC7A6 | 14770309, 14770310 Closed in the default model.
MAR05809 | homoserine [extracellular] + Na+ [extracellular] + valine [cytosol] -> homoserine [cytosol] + Na+ [cytosol] + valine [extracellular] | several | - | SLC7A6 | 14770309, 14770310 Closed in the default model.
MAR05705 | homoserine [cytosol] + Na+ [extracellular] + tyrosine [extracellular] -> homoserine [extracellular] + Na+ [cytosol] + tyrosine [cytosol] | several | - | SLC7A6 | 14770309, 14770310 Closed in the default model.
MAR05810 | homoserine [extracellular] + Na+ [extracellular] + threonine [cytosol] -> homoserine [cytosol] + Na+ [cytosol] + threonine [extracellular] | several | - | SLC7A6 | 14770309, 14770310 Closed in the default model.
MAR05735 | homoserine [cytosol] + leucine [extracellular] + Na+ [extracellular] -> homoserine [extracellular] + leucine [cytosol] + Na+ [cytosol] | several | - | SLC7A6 | 14770309, 14770310 Closed in the default model.
MAR05811 | homoserine [extracellular] + isoleucine [cytosol] + Na+ [extracellular] -> homoserine [cytosol] + isoleucine [extracellular] + Na+ [cytosol] | several | - | SLC7A6 | 14770309, 14770310 Closed in the default model.
MAR05750 | homoserine [cytosol] + Na+ [extracellular] + proline [extracellular] -> homoserine [extracellular] + Na+ [cytosol] + proline [cytosol] | several | - | SLC7A6 | 14770309, 14770310 Closed in the default model.
MAR05897 | homoserine [extracellular] + lysine [cytosol] + Na+ [extracellular] -> homoserine [cytosol] + lysine [extracellular] + Na+ [cytosol] | several | - | SLC7A6 | 14770309, 14770310 Closed in the default model.
MAR05780 | homoserine [cytosol] + Na+ [extracellular] + valine [extracellular] -> homoserine [extracellular] + Na+ [cytosol] + valine [cytosol] | several | - | SLC7A6 | 14770309, 14770310 Closed in the default model.
MAR05899 | homoserine [extracellular] + Na+ [extracellular] + ornithine [cytosol] -> homoserine [cytosol] + Na+ [cytosol] + ornithine [extracellular] | several | - | SLC7A6 | 14770309, 14770310 Closed in the default model.
MAR05795 | homoserine [cytosol] + Na+ [extracellular] + threonine [extracellular] -> homoserine [extracellular] + Na+ [cytosol] + threonine [cytosol] | several | - | SLC7A6 | 14770309, 14770310 Closed in the default model.
MAR06379 | homoserine [extracellular] + Na+ [extracellular] -> homoserine [cytosol] + Na+ [cytosol] | several | - | SLC7A2 or SLC7A1 or SLC7A3 | 12845534, 10823827, 11452978, 15632147 Closed in the default model.
MAR05826 | homoserine [cytosol] + isoleucine [extracellular] + Na+ [extracellular] -> homoserine [extracellular] + isoleucine [cytosol] + Na+ [cytosol] | several | - | SLC7A6 | 14770309, 14770310 Closed in the default model.
MAR06383 | H+ [cytosol] + homoserine [extracellular] + Na+ [extracellular] -> H+ [extracellular] + homoserine [cytosol] + Na+ [cytosol] | several | - | SLC7A2 or SLC7A1 or SLC7A3 | 12845534 Closed in the default model.
MAR05921 | homoserine [cytosol] + lysine [extracellular] -> homoserine [extracellular] + lysine [cytosol] | several | - | SLC7A9 and SLC7A6 and SLC3A1 | 14770309, 14770310 Closed in the default model.
MAR05877 | lysine [cytosol] + Na+ [extracellular] + proline [extracellular] -> lysine [extracellular] + Na+ [cytosol] + proline [cytosol] | several | - | SLC7A6 | 14770309, 14770310 Closed in the default model.
MAR05916 | leucine [cytosol] + lysine [extracellular] -> leucine [extracellular] + lysine [cytosol] | several | - | SLC7A9 and SLC7A6 and SLC3A1 | 14770309, 14770310 Closed in the default model.
MAR05562 | isoleucine [cytosol] + leucine [extracellular] <-> isoleucine [extracellular] + leucine [cytosol] | several | - | SLC7A5 | 14770309, 14770310
MAR05511 | isoleucine [cytosol] + serine [extracellular] <-> isoleucine [extracellular] + serine [cytosol] | several | - | SLC7A5 | 14770309, 14770310
MAR05522 | isoleucine [cytosol] + methionine [extracellular] <-> isoleucine [extracellular] + methionine [cytosol] | several | - | SLC7A5 | 14770309, 14770310
MAR05549 | isoleucine [cytosol] + tyrosine [extracellular] <-> isoleucine [extracellular] + tyrosine [cytosol] | several | - | SLC7A5 | 14770309, 14770310
MAR05567 | isoleucine [cytosol] + proline [extracellular] <-> isoleucine [extracellular] + proline [cytosol] | several | - | SLC7A5 | 14770309, 14770310
MAR05574 | isoleucine [cytosol] + valine [extracellular] <-> isoleucine [extracellular] + valine [cytosol] | several | - | SLC7A5 | 14770309, 14770310
MAR05576 | isoleucine [cytosol] + threonine [extracellular] <-> isoleucine [extracellular] + threonine [cytosol] | several | - | SLC7A5 | 14770309, 14770310
MAR05815 | isoleucine [extracellular] + Na+ [extracellular] + serine [cytosol] -> isoleucine [cytosol] + Na+ [cytosol] + serine [extracellular] | several | - | SLC7A6 | 14770309, 14770310 Closed in the default model.
MAR05532 | isoleucine [cytosol] + tryptophan [extracellular] -> isoleucine [extracellular] + tryptophan [cytosol] | several | - | SLC7A5 or ABCA1 | 14770309, 14770310 Closed in the default model.
MAR05816 | isoleucine [extracellular] + methionine [cytosol] + Na+ [extracellular] -> isoleucine [cytosol] + methionine [extracellular] + Na+ [cytosol] | several | - | SLC7A6 | 14770309, 14770310 Closed in the default model.
MAR05541 | isoleucine [cytosol] + phenylalanine [extracellular] -> isoleucine [extracellular] + phenylalanine [cytosol] | several | - | SLC7A5 or ABCA1 | 14770309, 14770310 Closed in the default model.
MAR05817 | isoleucine [extracellular] + Na+ [extracellular] + tryptophan [cytosol] -> isoleucine [cytosol] + Na+ [cytosol] + tryptophan [extracellular] | several | - | SLC7A6 | 14770309, 14770310 Closed in the default model.
MAR05646 | isoleucine [cytosol] + Na+ [extracellular] + serine [extracellular] -> isoleucine [extracellular] + Na+ [cytosol] + serine [cytosol] | several | - | SLC7A6 or SLC7A5 | 14770309, 14770310
MAR05818 | isoleucine [extracellular] + Na+ [extracellular] + phenylalanine [cytosol] -> isoleucine [cytosol] + Na+ [cytosol] + phenylalanine [extracellular] | several | - | SLC7A6 | 14770309, 14770310 Closed in the default model.
MAR05661 | isoleucine [cytosol] + methionine [extracellular] + Na+ [extracellular] -> isoleucine [extracellular] + methionine [cytosol] + Na+ [cytosol] | several | - | SLC7A6 or SLC7A5 | 14770309, 14770310
MAR05819 | isoleucine [extracellular] + Na+ [extracellular] + tyrosine [cytosol] -> isoleucine [cytosol] + Na+ [cytosol] + tyrosine [extracellular] | several | - | SLC7A6 | 14770309, 14770310 Closed in the default model.
MAR05676 | isoleucine [cytosol] + Na+ [extracellular] + tryptophan [extracellular] -> isoleucine [extracellular] + Na+ [cytosol] + tryptophan [cytosol] | several | - | SLC7A6 or SLC7A5 | 14770309, 14770310
MAR05821 | isoleucine [extracellular] + leucine [cytosol] + Na+ [extracellular] -> isoleucine [cytosol] + leucine [extracellular] + Na+ [cytosol] | several | - | SLC7A6 | 14770309, 14770310 Closed in the default model.
MAR05691 | isoleucine [cytosol] + Na+ [extracellular] + phenylalanine [extracellular] -> isoleucine [extracellular] + Na+ [cytosol] + phenylalanine [cytosol] | several | - | SLC7A6 | 14770309, 14770310 Closed in the default model.
MAR05822 | isoleucine [extracellular] + Na+ [extracellular] + proline [cytosol] -> isoleucine [cytosol] + Na+ [cytosol] + proline [extracellular] | several | - | SLC7A6 | 14770309, 14770310 Closed in the default model.
MAR05706 | isoleucine [cytosol] + Na+ [extracellular] + tyrosine [extracellular] -> isoleucine [extracellular] + Na+ [cytosol] + tyrosine [cytosol] | several | - | SLC7A6 | 14770309, 14770310 Closed in the default model.
MAR05824 | isoleucine [extracellular] + Na+ [extracellular] + valine [cytosol] -> isoleucine [cytosol] + Na+ [cytosol] + valine [extracellular] | several | - | SLC7A6 | 14770309, 14770310 Closed in the default model.
MAR05736 | isoleucine [cytosol] + leucine [extracellular] + Na+ [extracellular] -> isoleucine [extracellular] + leucine [cytosol] + Na+ [cytosol] | several | - | SLC7A6 | 14770309, 14770310 Closed in the default model.
MAR05825 | isoleucine [extracellular] + Na+ [extracellular] + threonine [cytosol] -> isoleucine [cytosol] + Na+ [cytosol] + threonine [extracellular] | several | - | SLC7A6 | 14770309, 14770310 Closed in the default model.
MAR05751 | isoleucine [cytosol] + Na+ [extracellular] + proline [extracellular] -> isoleucine [extracellular] + Na+ [cytosol] + proline [cytosol] | several | - | SLC7A6 | 14770309, 14770310 Closed in the default model.
MAR05902 | isoleucine [extracellular] + lysine [cytosol] + Na+ [extracellular] -> isoleucine [cytosol] + lysine [extracellular] + Na+ [cytosol] | several | - | SLC7A6 | 14770309, 14770310 Closed in the default model.
MAR05781 | isoleucine [cytosol] + Na+ [extracellular] + valine [extracellular] -> isoleucine [extracellular] + Na+ [cytosol] + valine [cytosol] | several | - | SLC7A6 | 14770309, 14770310 Closed in the default model.
MAR05904 | isoleucine [extracellular] + Na+ [extracellular] + ornithine [cytosol] -> isoleucine [cytosol] + Na+ [cytosol] + ornithine [extracellular] | several | - | SLC7A6 | 14770309, 14770310 Closed in the default model.
MAR05796 | isoleucine [cytosol] + Na+ [extracellular] + threonine [extracellular] -> isoleucine [extracellular] + Na+ [cytosol] + threonine [cytosol] | several | - | SLC7A6 | 14770309, 14770310 Closed in the default model.
MAR09594 | chloride [extracellular] + isoleucine [extracellular] + 2 Na+ [extracellular] -> chloride [cytosol] + isoleucine [cytosol] + 2 Na+ [cytosol] | several | - | SLC6A9 or SLC6A14 | - Closed in the default model.
MAR05922 | isoleucine [cytosol] + lysine [extracellular] -> isoleucine [extracellular] + lysine [cytosol] | several | - | SLC7A9 and SLC7A6 and SLC3A1 | 14770309, 14770310 Closed in the default model.
Iso-Leucine Transport by B0At3 | chloride [extracellular] + isoleucine [extracellular] + Na+ [extracellular] -> chloride [cytosol] + isoleucine [cytosol] + Na+ [cytosol] | several | - | CLTRN and SLC6A18 | - Closed in the default model.
MAR05954 | isoleucine [cytosol] + ornithine [extracellular] -> isoleucine [extracellular] + ornithine [cytosol] | several | - | SLC7A9 and SLC7A6 and SLC3A1 | 14770309, 14770310 Closed in the default model.
MAR05844 | Na+ [extracellular] + ornithine [cytosol] + serine [extracellular] -> Na+ [cytosol] + ornithine [extracellular] + serine [cytosol] | several | - | SLC7A6 | 14770309, 14770310 Closed in the default model.
MAR05094 | ornithine [extracellular] -> ornithine [cytosol] | several | - | SLC7A2 or SLC38A4 or SLC7A1 or SLC7A3 | 14770310, 11004451, 15465786, 16082501, 17466261, 7718542, 10049700, 10072483, 10391915, 10574970, 11311135, 11389679, 11557028, 11564694, 11742812, 11827462, 12117417, 12824232, 14574404, 7690540, 9751058, 9759917, 12883891, 16288981, 1904693, 4424190, 6432599, 9868191 Closed in the default model.
MAR05849 | methionine [extracellular] + Na+ [extracellular] + ornithine [cytosol] -> methionine [cytosol] + Na+ [cytosol] + ornithine [extracellular] | several | - | SLC7A6 | 14770309, 14770310 Closed in the default model.
MAR05500 | methionine [cytosol] + serine [extracellular] <-> methionine [extracellular] + serine [cytosol] | several | - | SLC7A5 | 14770309, 14770310
MAR05512 | methionine [cytosol] + tryptophan [extracellular] <-> methionine [extracellular] + tryptophan [cytosol] | several | - | SLC7A5 | 14770309, 14770310
MAR05513 | methionine [cytosol] + phenylalanine [extracellular] <-> methionine [extracellular] + phenylalanine [cytosol] | several | - | SLC7A5 | 14770309, 14770310
MAR05514 | methionine [cytosol] + tyrosine [extracellular] <-> methionine [extracellular] + tyrosine [cytosol] | several | - | SLC7A5 | 14770309, 14770310
MAR05517 | methionine [cytosol] + proline [extracellular] <-> methionine [extracellular] + proline [cytosol] | several | - | SLC7A5 | 14770309, 14770310
MAR05519 | methionine [cytosol] + valine [extracellular] <-> methionine [extracellular] + valine [cytosol] | several | - | SLC7A5 | 14770309, 14770310
MAR05520 | methionine [cytosol] + threonine [extracellular] <-> methionine [extracellular] + threonine [cytosol] | several | - | SLC7A5 | 14770309, 14770310
MAR05650 | methionine [extracellular] + Na+ [extracellular] + serine [cytosol] -> methionine [cytosol] + Na+ [cytosol] + serine [extracellular] | several | - | SLC7A6 or SLC7A5 | 14770309, 14770310
MAR05635 | methionine [cytosol] + Na+ [extracellular] + serine [extracellular] -> methionine [extracellular] + Na+ [cytosol] + serine [cytosol] | several | - | SLC7A6 or SLC7A5 | 14770309, 14770310
MAR05651 | methionine [extracellular] + Na+ [extracellular] + tryptophan [cytosol] -> methionine [cytosol] + Na+ [cytosol] + tryptophan [extracellular] | several | - | SLC7A6 or SLC7A5 | 14770309, 14770310
MAR05666 | methionine [cytosol] + Na+ [extracellular] + tryptophan [extracellular] -> methionine [extracellular] + Na+ [cytosol] + tryptophan [cytosol] | several | - | SLC7A6 or SLC7A5 | 14770309, 14770310
MAR05652 | methionine [extracellular] + Na+ [extracellular] + phenylalanine [cytosol] -> methionine [cytosol] + Na+ [cytosol] + phenylalanine [extracellular] | several | - | SLC7A6 or SLC7A5 | 14770309, 14770310
MAR05681 | methionine [cytosol] + Na+ [extracellular] + phenylalanine [extracellular] -> methionine [extracellular] + Na+ [cytosol] + phenylalanine [cytosol] | several | - | SLC7A6 | 14770309, 14770310 Closed in the default model.
MAR05653 | methionine [extracellular] + Na+ [extracellular] + tyrosine [cytosol] -> methionine [cytosol] + Na+ [cytosol] + tyrosine [extracellular] | several | - | SLC7A6 or SLC7A5 | 14770309, 14770310
MAR05696 | methionine [cytosol] + Na+ [extracellular] + tyrosine [extracellular] -> methionine [extracellular] + Na+ [cytosol] + tyrosine [cytosol] | several | - | SLC7A6 | 14770309, 14770310 Closed in the default model.
MAR05655 | leucine [cytosol] + methionine [extracellular] + Na+ [extracellular] -> leucine [extracellular] + methionine [cytosol] + Na+ [cytosol] | several | - | SLC7A6 or SLC7A5 | 14770309, 14770310
MAR05725 | leucine [extracellular] + Na+ [extracellular] + serine [cytosol] -> leucine [cytosol] + Na+ [cytosol] + serine [extracellular] | several | - | SLC7A6 | 14770309, 14770310 Closed in the default model.
MAR05535 | leucine [cytosol] + phenylalanine [extracellular] -> leucine [extracellular] + phenylalanine [cytosol] | several | - | SLC7A5 or ABCA1 | 14770309, 14770310 Closed in the default model.
MAR05726 | leucine [extracellular] + methionine [cytosol] + Na+ [extracellular] -> leucine [cytosol] + methionine [extracellular] + Na+ [cytosol] | several | - | SLC7A6 | 14770309, 14770310 Closed in the default model.
MAR05640 | leucine [cytosol] + Na+ [extracellular] + serine [extracellular] -> leucine [extracellular] + Na+ [cytosol] + serine [cytosol] | several | - | SLC7A6 or SLC7A5 | 14770309, 14770310
MAR05727 | leucine [extracellular] + Na+ [extracellular] + tryptophan [cytosol] -> leucine [cytosol] + Na+ [cytosol] + tryptophan [extracellular] | several | - | SLC7A6 | 14770309, 14770310 Closed in the default model.
MAR05670 | leucine [cytosol] + Na+ [extracellular] + tryptophan [extracellular] -> leucine [extracellular] + Na+ [cytosol] + tryptophan [cytosol] | several | - | SLC7A6 or SLC7A5 | 14770309, 14770310
MAR05728 | leucine [extracellular] + Na+ [extracellular] + phenylalanine [cytosol] -> leucine [cytosol] + Na+ [cytosol] + phenylalanine [extracellular] | several | - | SLC7A6 | 14770309, 14770310 Closed in the default model.
MAR05685 | leucine [cytosol] + Na+ [extracellular] + phenylalanine [extracellular] -> leucine [extracellular] + Na+ [cytosol] + phenylalanine [cytosol] | several | - | SLC7A6 | 14770309, 14770310 Closed in the default model.
MAR05729 | leucine [extracellular] + Na+ [extracellular] + tyrosine [cytosol] -> leucine [cytosol] + Na+ [cytosol] + tyrosine [extracellular] | several | - | SLC7A6 | 14770309, 14770310 Closed in the default model.
MAR05700 | leucine [cytosol] + Na+ [extracellular] + tyrosine [extracellular] -> leucine [extracellular] + Na+ [cytosol] + tyrosine [cytosol] | several | - | SLC7A6 | 14770309, 14770310 Closed in the default model.
MAR05731 | leucine [extracellular] + Na+ [extracellular] + proline [cytosol] -> leucine [cytosol] + Na+ [cytosol] + proline [extracellular] | several | - | SLC7A6 | 14770309, 14770310 Closed in the default model.
MAR05746 | leucine [cytosol] + Na+ [extracellular] + proline [extracellular] -> leucine [extracellular] + Na+ [cytosol] + proline [cytosol] | several | - | SLC7A6 | 14770309, 14770310 Closed in the default model.
MAR05733 | leucine [extracellular] + Na+ [extracellular] + valine [cytosol] -> leucine [cytosol] + Na+ [cytosol] + valine [extracellular] | several | - | SLC7A6 | 14770309, 14770310 Closed in the default model.
MAR05776 | leucine [cytosol] + Na+ [extracellular] + valine [extracellular] -> leucine [extracellular] + Na+ [cytosol] + valine [cytosol] | several | - | SLC7A6 | 14770309, 14770310 Closed in the default model.
MAR05734 | leucine [extracellular] + Na+ [extracellular] + threonine [cytosol] -> leucine [cytosol] + Na+ [cytosol] + threonine [extracellular] | several | - | SLC7A6 | 14770309, 14770310 Closed in the default model.
MAR05791 | leucine [cytosol] + Na+ [extracellular] + threonine [extracellular] -> leucine [extracellular] + Na+ [cytosol] + threonine [cytosol] | several | - | SLC7A6 | 14770309, 14770310 Closed in the default model.
MAR05874 | leucine [extracellular] + Na+ [extracellular] + ornithine [cytosol] -> leucine [cytosol] + Na+ [cytosol] + ornithine [extracellular] | several | - | SLC7A6 | 14770309, 14770310 Closed in the default model.
MAR05948 | leucine [cytosol] + ornithine [extracellular] -> leucine [extracellular] + ornithine [cytosol] | several | - | SLC7A9 and SLC7A6 and SLC3A1 | 14770309, 14770310 Closed in the default model.
MAR09595 | chloride [extracellular] + leucine [extracellular] + 2 Na+ [extracellular] -> chloride [cytosol] + leucine [cytosol] + 2 Na+ [cytosol] | several | - | SLC6A9 or SLC6A14 | - Closed in the default model.
MAR05109 | leucine [cytosol] + H+ [inner mitochondria] -> H+ [mitochondria] + leucine [mitochondria] | several | - | - | -
Transport of L-Leucine, Mitochondrial | leucine [cytosol] -> leucine [mitochondria] | several | 1.1.1.28 | - | 11004451 Closed in the default model.
Transport of 3, 4-Dihydroxy-L-Phenylalanine by Lat1 in Association with 4F2Hc, Across the Apical Surface of the Membranes | L-dopa [extracellular] + leucine [cytosol] -> L-dopa [cytosol] + leucine [extracellular] | several | - | SLC7A5 and SLC3A2 | 19035290, 12634921, 11901210
MAR08081 | L-dopa [cytosol] -> L-dopa [extracellular] | several | - | SLC16A10 | - Closed in the default model.
Leucine Transport by B0At3 | chloride [extracellular] + leucine [extracellular] + Na+ [extracellular] -> chloride [cytosol] + leucine [cytosol] + Na+ [cytosol] | several | - | CLTRN and SLC6A18 | - Closed in the default model.
Transport of L-Cystine in Exchange of L-Leucine by B0, +At Transporter | cystine [extracellular] + leucine [cytosol] -> cystine [cytosol] + leucine [extracellular] | several | - | SLC7A9 and SLC3A1 | 10958334, 19184091, 18195088, 11546643 Closed in the default model.
Transport of 3-O-Methyldopa | leucine [cytosol] + 3-O-methyldopa [extracellular] <-> 3-O-methyldopa [cytosol] + leucine [extracellular] | several | - | - | 2095572
Transport of 3-Methoxy-Tyrosine into Mitochondrial | 3-O-methyldopa [cytosol] -> 3-O-methyldopa [mitochondria] | several | - | - | - Closed in the default model.
Hydrolysis of Leucylleucine | H2O + Leucylleucine <-> 2 leucine | cytosol | - | LAP3 | 1908238, 1931152
Transport of L-Kynurenine | leucine [cytosol] + kynurenine [extracellular] -> kynurenine [cytosol] + leucine [extracellular] | several | 5.1.3.1 | SLC43A1 | - Closed in the default model.
Transport of L-Kynurenine | kynurenine [extracellular] <-> kynurenine [cytosol] | several | - | SLC43A1 or SLC43A2 | -
Transport of Methyl-Histidine by System L Transport (Lat1) | leucine [cytosol] + 3-Methylhistidine [extracellular] -> leucine [extracellular] + 3-Methylhistidine [cytosol] | several | 3.1.1.4 | - | 2506342 Closed in the default model.
Transport of Methyl-Histidine by System N Transport | Na+ [cytosol] + 3-Methylhistidine [cytosol] <-> Na+ [extracellular] + 3-Methylhistidine [extracellular] | several | 3.1.1.4 | - | 2506342
Transport of Methyl-Histidine by System L Transport (Lat2) | phenylalanine [cytosol] + 3-Methylhistidine [extracellular] -> phenylalanine [extracellular] + 3-Methylhistidine [cytosol] | several | 3.1.1.4 | - | 2506342 Closed in the default model.
MAR05319 | Na+ [extracellular] + phenylalanine [extracellular] -> Na+ [cytosol] + phenylalanine [cytosol] | several | - | SLC7A2 or SLC38A1 or SLC38A2 or SLC38A4 or SLC7A1 or SLC7A3 or SLC6A19 or SLC6A14 | - Closed in the default model.
MAR05082 | phenylalanine [cytosol] -> phenylalanine [extracellular] | several | - | (SLC7A8 and SLC3A2) or SLC7A2 or SLC7A5 or SLC16A10 or SLC36A1 or SLC7A1 or SLC43A1 or SLC7A7 or SLC7A3 or SLC43A2 | 12930836, 16288981, 911815, 10049700, 10574970, 11389679, 11557028, 11564694, 12824232, 14574404 Closed in the default model.
MAR05502 | phenylalanine [cytosol] + serine [extracellular] <-> phenylalanine [extracellular] + serine [cytosol] | several | - | SLC7A5 | 14770309, 14770310
MAR05523 | phenylalanine [cytosol] + tryptophan [extracellular] <-> phenylalanine [extracellular] + tryptophan [cytosol] | several | - | SLC7A5 | 14770309, 14770310
MAR05680 | Na+ [extracellular] + phenylalanine [extracellular] + serine [cytosol] -> Na+ [cytosol] + phenylalanine [cytosol] + serine [extracellular] | several | - | SLC7A6 | 14770309, 14770310 Closed in the default model.
MAR05533 | phenylalanine [cytosol] + tyrosine [extracellular] -> phenylalanine [extracellular] + tyrosine [cytosol] | several | - | SLC7A5 or ABCA1 | 14770309, 14770310 Closed in the default model.
MAR05682 | Na+ [extracellular] + phenylalanine [extracellular] + tryptophan [cytosol] -> Na+ [cytosol] + phenylalanine [cytosol] + tryptophan [extracellular] | several | - | SLC7A6 | 14770309, 14770310 Closed in the default model.
MAR05536 | phenylalanine [cytosol] + proline [extracellular] -> phenylalanine [extracellular] + proline [cytosol] | several | - | SLC7A5 or ABCA1 | 14770309, 14770310 Closed in the default model.
MAR05683 | Na+ [extracellular] + phenylalanine [extracellular] + tyrosine [cytosol] -> Na+ [cytosol] + phenylalanine [cytosol] + tyrosine [extracellular] | several | - | SLC7A6 | 14770309, 14770310 Closed in the default model.
MAR05538 | phenylalanine [cytosol] + valine [extracellular] -> phenylalanine [extracellular] + valine [cytosol] | several | - | SLC7A5 or ABCA1 | 14770309, 14770310 Closed in the default model.
MAR05686 | Na+ [extracellular] + phenylalanine [extracellular] + proline [cytosol] -> Na+ [cytosol] + phenylalanine [cytosol] + proline [extracellular] | several | - | SLC7A6 | 14770309, 14770310 Closed in the default model.
MAR05539 | phenylalanine [cytosol] + threonine [extracellular] -> phenylalanine [extracellular] + threonine [cytosol] | several | - | SLC7A5 or ABCA1 | 14770309, 14770310 Closed in the default model.
MAR05688 | Na+ [extracellular] + phenylalanine [extracellular] + valine [cytosol] -> Na+ [cytosol] + phenylalanine [cytosol] + valine [extracellular] | several | - | SLC7A6 | 14770309, 14770310 Closed in the default model.
MAR05637 | Na+ [extracellular] + phenylalanine [cytosol] + serine [extracellular] -> Na+ [cytosol] + phenylalanine [extracellular] + serine [cytosol] | several | - | SLC7A6 or SLC7A5 | 14770309, 14770310
MAR05689 | Na+ [extracellular] + phenylalanine [extracellular] + threonine [cytosol] -> Na+ [cytosol] + phenylalanine [cytosol] + threonine [extracellular] | several | - | SLC7A6 | 14770309, 14770310 Closed in the default model.

Subsystem: Transport reactions